One subsystem of Saldivar2024 - iAS473 - Methylacidiphilum fumariolicum - GEM (zoey-rw/soil_microbe_GEMs), a genome-scale metabolic model of an organism or community that the file does not name: 33 reactions.
The model file names no subsystems; reactions are grouped by the subsystem or pathway that their identifiers have in BiGG, VMH, KEGG or MetaCyc, so a group may be only a fragment of its pathway.

reaction | equation | compartment | EC | gene rule | PMID
Iron (II) transport via diffusion (extracellular to periplasm) | Fe2+ [extracellular] ⇌ Fe2+ [periplasm] | several | - | - | -
Potassium transport via diffusion (extracellular to periplasm) | K+ [extracellular] ⇌ K+ [periplasm] | several | - | - | -
D-alanyl-D-alanine (DalaDala) transport via diffusion (extracellular to periplasm) | D-alanyl-D-alanine [extracellular] ⇌ D-alanyl-D-alanine [periplasm] | several | - | - | -
Ammonia transport via diffusion (extracellular to periplasm) | ammonium [extracellular] ⇌ ammonium [periplasm] | several | - | - | -
Magnesium (Mg+2) transport via diffusion (extracellular to periplasm) | Mg2+ [extracellular] ⇌ Mg2+ [periplasm] | several | - | - | -
Zinc (Zn+2) transport via diffusion (extracellular to periplasm) | Zn2+ [extracellular] ⇌ Zn2+ [periplasm] | several | - | - | -
Sodium transport via diffusion (extracellular to periplasm) | Na+ [extracellular] ⇌ Na+ [periplasm] | several | - | - | -
Phosphate transport via diffusion (extracellular to periplasm) | phosphate [extracellular] ⇌ phosphate [periplasm] | several | - | - | -
Sulfate transport via diffusion (extracellular to periplasm) | sulfate [extracellular] ⇌ sulfate [periplasm] | several | - | - | -
Molybdate transport via diffusion (extracellular to periplasm) | molybdate [extracellular] ⇌ molybdate [periplasm] | several | - | - | -
Hydrogen transport via diffusion (extracellular to periplasm) | H2 [extracellular] ⇌ H2 [periplasm] | several | - | - | -
CO2 transport via diffusion (extracellular to periplasm) | CO2 [extracellular] ⇌ CO2 [periplasm] | several | - | - | -
Methanol transport via diffusion (extracellular to periplasm) | methanol [extracellular] ⇌ methanol [periplasm] | several | - | - | -
H2O transport via diffusion (extracellular to periplasm) | H2O [extracellular] ⇌ H2O [periplasm] | several | - | - | -
Oxygen transport via diffusion (extracellular to periplasm) | dioxygen [extracellular] ⇌ dioxygen [periplasm] | several | - | - | -
Copper (Cu+2) transport via diffusion (extracellular to periplasm) | Copper [extracellular] ⇌ Copper [periplasm] | several | - | - | -
Calcium (Ca+2) transport via diffusion (extracellular to periplasm) | Calcium [extracellular] ⇌ Calcium [periplasm] | several | 3.6.3.8 | - | -
Cobalt (Co+2) transport via diffusion (extracellular to periplasm) | Cobalt [extracellular] ⇌ Cobalt [periplasm] | several | - | - | -
Manganese (Mn+2) transport via diffusion (extracellular to periplasm) | Manganese [extracellular] ⇌ Manganese [periplasm] | several | - | - | -
Chloride (Cl-1) transport via diffusion (extracellular to periplasm) | Chloride [extracellular] ⇌ Chloride [periplasm] | several | - | - | -
L-methionine transport via diffusion (extracellular to periplasm) | L-methionine [extracellular] ⇌ L-methionine [periplasm] | several | - | - | -
Formate transport via diffusion (extracellular to periplasm) | formate [extracellular] ⇌ formate [periplasm] | several | - | - | -
Succinate transport via diffusion (extracellular to periplasm) | succinate [extracellular] ⇌ succinate [periplasm] | several | - | - | -
Alpha-ketoglutarate transport via diffusion (extracellular to periplasm) | 2-oxoglutarate [extracellular] ⇌ 2-oxoglutarate [periplasm] | several | - | - | -
Acetate transport via diffusion (extracellular to periplasm) | acetate [extracellular] ⇌ acetate [periplasm] | several | - | - | -
Pyruvate transport via diffusion (extracellular to periplasm) | pyruvate [extracellular] ⇌ pyruvate [periplasm] | several | - | - | -
L-lactate transport via diffusion (extracellular to periplasm) | (S)-lactate [extracellular] ⇌ (S)-lactate [periplasm] | several | - | - | -
Ethanol transport via diffusion (extracellular to periplasm) | ethanol [extracellular] ⇌ ethanol [periplasm] | several | - | - | -
Cyanate transport via diffusion (extracellular to periplasm) | cyanate [extracellular] ⇌ cyanate [periplasm] | several | - | - | -
Nitrite transport via diffusion (extracellular to periplasm) | nitrite [extracellular] ⇌ nitrite [periplasm] | several | - | - | -
Nitrate transport via diffusion (extracellular to periplasm) | Nitrate [extracellular] ⇌ Nitrate [periplasm] | several | - | - | -
Nitrious oxide transport via diffusion (extracellular to periplasm) | Nitrous oxide [extracellular] ⇌ Nitrous oxide [periplasm] | several | - | - | -
Nitric oxide transport via diffusion (extracellular to periplasm) | Nitric oxide [extracellular] ⇌ Nitric oxide [periplasm] | several | - | - | -

Subsystem: Transport, Outer Membrane Porin